One subsystem of AGORA2 Enterococcus faecium HM1071, a genome-scale metabolic model of Enterococcus faecium HM1071, version 2.01: 19 reactions and 2 genes.

1. isochorismate synthase, EC 5.4.99.6
   chorismate ⇌ Isochorismate  (cytosol)

2. 2 succinyl 6 hydroxy 2 4 cyclohexadiene 1 carboxylate synthase, EC 4.2.99.20, 2.2.1.9
   2-Oxoglutarate + H+ + Isochorismate ⇌ 2-Succinyl-6-hydroxy-2,4-cyclohexadiene-1-carboxylate + CO2 + Pyruvate  (cytosol)

3. O-succinylbenzoate-CoA synthase, EC 4.2.1.-
   2-Succinyl-6-hydroxy-2,4-cyclohexadiene-1-carboxylate → H2O + o-Succinylbenzoate  (cytosol)

4. o-succinylbenzoate-CoA ligase, EC 6.2.1.26
   ATP + CoA + o-Succinylbenzoate → AMP + Diphosphate + O-Succinylbenzoyl-CoA  (cytosol)

5. 1,4-dihydroxy-2-naphthoyl-CoA synthase
   H+ + O-Succinylbenzoyl-CoA → 1,4-Dihydroxy-2-naphthoyl-CoA + H2O  (cytosol)

6. 1,4-dihydroxy-2-naphthoyl-CoA hydrolase
   1,4-Dihydroxy-2-naphthoyl-CoA + H2O → CoA + 1,4-Dihydroxy-2-naphthoate + H+  (cytosol)

7. 1,4-dihydroxy-2-naphthoate octaprenyltransferase
   1,4-Dihydroxy-2-naphthoate + all-trans-Octaprenyl diphosphate → 2-Demethylmenaquinone 8 + CO2 + H+ + Diphosphate  (cytosol)
   Genes: 1157447.3.2918.peg

8. S-adenosylmethione:2-demthylmenaquinone methyltransferase (menaquinone 8)
   2-Demethylmenaquinone 8 + S-Adenosyl-L-methionine ⇌ S-Adenosyl-L-homocysteine + H+ + Menaquinone 8  (cytosol)

9. S-adenosylmethione,2-demthylmenaquinone methyltransferase (menaquinone 7)
   S-Adenosyl-L-homocysteine + Menaquinol 7 + NADP+ → 2-Demethylmenaquinone 7 + S-Adenosyl-L-methionine + NADPH  (cytosol)

10. 1,4-dihydroxy-2-naphthoate polyprenyltransferase, EC 2.5.1.74
   2-Demethylmenaquinone 7 + CO2 + NADH + Diphosphate → 1,4-Dihydroxy-2-naphthoate + all-trans-Heptaprenyl diphosphate + NAD+  (cytosol)

11. 1,4-dihydroxy-2-naphthoate octaprenyltransferase, EC 2.5.1.74
   1,4-Dihydroxy-2-naphthoate + H+ + all-trans-Octaprenyl diphosphate → 2-Demethylmenaquinol 8 + CO2 + Diphosphate  (cytosol)

12. S-adenosylmethione:2-demthylmenaquinole methyltransferase (menaquinone 8), EC 2.1.1.163
   2-Demethylmenaquinol 8 + S-Adenosyl-L-methionine → S-Adenosyl-L-homocysteine + H+ + Menaquinol 8  (cytosol)

13. 3-Dimethylubiquinonol 3-methyltransferase, EC 2.1.1.64
   2-Octaprenyl-3-methyl-5-hydroxy-6-methoxy-1,4-benzoquinol + S-Adenosyl-L-methionine → S-Adenosyl-L-homocysteine + H+ + Ubiquinol-8  (cytosol)

14. 2-Octaprenyl-6-methoxy-benzoquinol methylase, EC 2.1.1.201
   2-Octaprenyl-6-methoxy-1,4-benzoquinol + S-Adenosyl-L-methionine → 2-Octaprenyl-3-methyl-6-methoxy- 1,4-benzoquinol + S-Adenosyl-L-homocysteine + H+  (cytosol)

15. 2-Octaprenyl-3-methyl-6-methoxy-1,4-benzoquinol hydroxylase (anaerobic), EC 1.14.13.-
   2-Octaprenyl-3-methyl-6-methoxy- 1,4-benzoquinol + 2 ATP + 3 H2O + NAD+ → 2-Octaprenyl-3-methyl-5-hydroxy-6-methoxy-1,4-benzoquinol + 2 ADP + 3 H+ + NADH + 2 phosphate  (cytosol)

16. naphthoate synthase, EC 4.1.3.36
   O-Succinylbenzoyl-CoA → CoA + 1,4-Dihydroxy-2-naphthoate  (cytosol)

17. 2-octaprenyl-6-methoxyphenol hydroxylase (anaerobic), EC 1.14.13.-
   2-Octaprenyl-6-methoxyphenol + 2 ATP + 3 H2O + NAD+ → 2-Octaprenyl-6-methoxy-1,4-benzoquinol + 2 ADP + 3 H+ + NADH + 2 phosphate  (cytosol)

18. Octaprenyl-hydroxybenzoate decarboxylase, EC 4.1.1.-
   3-Octaprenyl-4-hydroxybenzoate + H+ → 2-Octaprenylphenol + CO2  (cytosol)
   Genes: 1157447.3.858_6.peg

19. 2-Octaprenylphenol hydroxylase (anaerobic)
   2-Octaprenylphenol + 2 ATP + 3 H2O + NAD+ → 2-Octaprenyl-6-hydroxyphenol + 2 ADP + 3 H+ + NADH + 2 phosphate  (cytosol)

Genes: 1157447.3.2918.peg, 1157447.3.858_6.peg

Subsystem: Ubiquinone and other terpenoid-quinone biosynthesis